Reactions with no subsystem in an organism or community that the file does not name
Subsystem of Model Exported from COBRA Toolbox (jensenlab/BacterAI), a genome-scale metabolic model of an organism or community that the file does not name. It holds 35 reactions and 46 genes.

1. R11074, EC 4.1.1.101
   H+ + L-Malate | (S)-Malate → CO2 + L-Lactate  (cytosol)
   Genes: SSA_0297

2. R04238, EC 3.1.1.29
   H2O + L-Asparaginyl-tRNA(Asn) → H+ + L-Asparagine + tRNA(Asn)  (cytosol)
   Genes: SSA_0006

3. bio00001
   33.1 H2O + 28.32 ATP + 0.0002 NAD + 0.0002 NADP + 0.0002 CoA + 1e-05 FAD + 1e-05 Pyridoxal phosphate + 1e-05 S-Adenosyl-L-methionine + 0.173 L-Glutamate + 0.758 UDP-glucose + 0.162 Glycine + 0.193 L-Alanine + 0.293 UDP-N-acetylglucosamine + 4.93 GTP + 0.161 L-Lysine + 0.137 L-Aspartate + 0.129 UDP-galactose + 1e-05 FMN + 0.098 L-Arginine + 0.0572 CTP + 0.106 L-Glutamine + 0.155 L-Serine + 1e-05 Thiamine diphosphate + 0.0578 L-Methionine + 0.076 UTP + 0.0225 L-Tryptophan + 0.111 L-Phenylalanine + 0.0913 L-Tyrosine + 0.0127 L-Cysteine + 1e-05 Tetrahydrofolate + 0.248 L-Leucine + 0.0175 dATP + 0.158 D-Alanine + 0.0439 L-Histidine + 0.0839 L-Proline + 0.102 L-Asparagine + 0.165 L-Valine + 0.133 L-Threonine + 0.0002 Chorismate + 0.0134 dGTP + 1e-05 Mg + 0.00079 Phosphatidylglycerol + 0.166 L-Isoleucine + 0.0134 dCTP + 0.0175 TTP + 1e-05 Pyridoxine phosphate + 1e-05 Pyridoxamine phosphate + 0.00861 dTDPglucose + 0.0172 UDP-N-acetyl-D-mannosamine + 0.00781 N-Formylmethionyl-tRNA + 0.172 dTDP-rhamnose + 0.075 Stearoyl-[acyl-carrier protein] + 1e-05 Tetrahydropteroyltri-L-glutamate + 0.0002 Bactoprenyl diphosphate + 0.184 Myristoyl-ACP + 0.064 (2E)-Hexadecenoyl-[acp] + 0.535 hexadecanoyl-acp + 0.146 Lys-type peptidoglycan + 1.8e-05 Cardiolipin + 0.143 (2E)-Octadecenoyl-[acp] + 0.00013 Glycerophosphoglycoglycerolipid → 28.242 ADP + 33.1 Phosphate + 0.3401 PPi + 4.86 GDP + 33.1 H+  (cytosol)

4. ATP:D-fructose 6-phosphotransferase, EC 2.7.1.4
   ATP + D-Fructose → ADP + H+ + D-fructose-6-phosphate  (cytosol)
   Genes: SSA_0457

5. D-Mannose-6-phosphate ketol-isomerase, EC 5.3.1.8
   D-mannose-6-phosphate ⇌ D-fructose-6-phosphate  (cytosol)
   Genes: SSA_0781

6. D-Glucose-6-phosphate ketol-isomerase, EC 5.3.1.9
   D-fructose-6-phosphate ⇌ D-glucose-6-phosphate  (cytosol)
   Genes: SSA_2183

7. 6-Phospho-beta-D-glucosyl-(1,4)-D-gluxose glucohydrolase, EC 3.2.1.86
   H2O + cellobiose 6-phoshate → D-Glucose + D-glucose-6-phosphate  (cytosol)
   Genes: SSA_0383 or SSA_0395 or SSA_1149

8. L-Histidinol:NAD+ oxidoreductase, EC 1.1.1.23
   H2O + 2 NAD + L-Histidinol ⇌ 2 NADH + 3 H+ + L-Histidine  (cytosol)
   Genes: SSA_1446

9. 3-isopropylmalate dehydratase, EC 4.2.1.33
   2-Isopropylmalate ⇌ 3-Isopropylmalate  (cytosol)
   Genes: SSA_0980 and SSA_0981

10. udcpp hydrolysis
   H2O + Undecaprenylphosphate → Phosphate + Undecaprenol  (cytosol)

11. R11262, EC 3.2.1.1
   H2O + Maltodextrin → 2 Maltose  (cytosol)
   Genes: SSA_0453 or SSA_1024 or SSA_1457

12. CTP:pyruvate O2-phosphotransferase, EC 2.7.1.40
   Phosphoenolpyruvate + H+ + CDP → Pyruvate + CTP  (cytosol)
   Genes: SSA_0848

13. R11636, EC 1.1.98.6
   Formate + CTP + H+ → H2O + CO2 + dCTP  (cytosol)
   Genes: SSA_2230

14. UTP:pyruvate O2-phosphotransferase, EC 2.7.1.40
   UDP + Phosphoenolpyruvate + H+ → Pyruvate + UTP  (cytosol)
   Genes: SSA_0848

15. R11635, EC 1.1.98.6
   Formate + UTP + H+ → H2O + CO2 + dUTP  (cytosol)
   Genes: SSA_2230

16. R11633, EC 1.1.98.6
   GTP + Formate + H+ → H2O + CO2 + dGTP  (cytosol)
   Genes: SSA_2230

17. R11634, EC 1.1.98.6
   ATP + Formate + H+ → H2O + CO2 + dATP  (cytosol)
   Genes: SSA_2230

18. Phosphoenolpyruvate:protein-L-histidine N-pros-phosphotransferase, EC 2.7.3.9
   Phosphoenolpyruvate + Protein histidine → Pyruvate + Protein N-pros-phosphohistidine  (cytosol)
   Genes: SSA_0772 and SSA_0773 and SSA_1547

19. PG(lys type)
   Undecaprenyl-diphospho-N-acetylmuramoyl-(N-acetylglucosamine)-L-alanyl-gamma-D-glutamyl-L-lysyl-(L-alanyl-L-alanyl)-D-alanyl-D-alanine → Bactoprenyl diphosphate + Lys-type peptidoglycan  (cytosol)
   Genes: (SSA_0134 or SSA_0175 or SSA_1860 or SSA_2209) and (SSA_0689 or SSA_1871) and (SSA_1951 or SSA_1277 or SSA_2014)

20. Adenosine 3',5'-bisphosphate 3'(2')-phosphohydrolase, EC 3.1.3.7
   H2O + Adenosine 3-5-bisphosphate → Phosphate + AMP  (cytosol)
   Genes: SSA_1271

21. Ferredoxin:NADP+ oxidoreductase, EC 1.18.1.2
   NADPH + Oxidized ferredoxin → NADP + H+ + Reduced ferredoxin  (cytosol)
   Genes: SSA_0813

22. Lactose galactohydrolase, EC 3.2.1.23
   H2O + Lactose → D-Glucose + Galactose  (cytosol)
   Genes: SSA_0053 or SSA_0271

23. R11485, EC 1.19.1.1
   NADP + FMNH2 ⇌ NADPH + FMN + H+  (cytosol)
   Genes: SSA_0813

24. rxn13771, EC 1.6.3.4
   2 NADH + Oxygen + 2 H+ → 2 H2O + 2 NAD  (cytosol)
   Genes: SSA_1127

25. glutharedoxin:arsenate oxidoreductase, EC 1.20.4.1
   2 Reduced glutathione + H+ + Arsenate → H2O + Oxidized glutathione + Arsenite  (cytosol)
   Genes: SSA_1712

26. FA acyl-ACP
   0.075 Stearoyl-[acyl-carrier protein] + 0.184 Myristoyl-ACP + 0.064 (2E)-Hexadecenoyl-[acp] + 0.535 hexadecanoyl-acp + 0.143 (2E)-Octadecenoyl-[acp] → Acyl-ACP  (cytosol)

27. R12240, EC 2.3.1.274
   Phosphate + H+ + Acyl-ACP ⇌ Acyl-carrier protein + Acyl phosphate  (cytosol)
   Genes: SSA_0026

28. R12241, EC 2.3.1.275
   Glycerol-3-phosphate + Acyl phosphate → Phosphate + H+ + 1-Acyl-sn-glycerol 3-phosphate  (cytosol)
   Genes: SSA_1233

29. acyl-ACP:1-acyl-sn-glycerol-3-phosphate 2-O-acyltransferase, EC 2.3.1.51
   H+ + Acyl-ACP + 1-Acyl-sn-glycerol 3-phosphate → Acyl-carrier protein + 1,2-diacyl-sn-glycerol 3-phosphate  (cytosol)
   Genes: SSA_0713

30. ACP_sink
   apo-ACP ⇌  (cytosol)
   Genes: SSA_0027 or SSA_1939

31. fdxox_sink
   Oxidized ferredoxin ⇌  (cytosol)
   Genes: SSA_1503

32. trdrd_sink
   Reduced thioredoxin ⇌  (cytosol)
   Genes: SSA_0357 or SSA_0362 or SSA_2052

33. UDP-glucose:1,2-diacyl-3-O-(alpha-D-glucopyranosyl)-sn-glycerol, EC 2.4.1.208
   UDP-glucose + 1,2-Diacyl-3-O-(alpha-D-glucopyranosyl)-sn-glycerol → UDP + alpha-Kojibiosyldiacylglycerol  (cytosol)
   Genes: SSA_1575

34. R10849, EC 2.7.8.20
   Phosphatidylglycerol + alpha-Kojibiosyldiacylglycerol ⇌ 1,2-Diacyl-sn-glycerol + Glycerophosphoglycoglycerolipid  (cytosol)
   Genes: SSA_1476

35. R10850, EC 2.4.1.337
   UDP-glucose + 1,2-Diacyl-sn-glycerol → UDP + 1,2-Diacyl-3-O-(alpha-D-glucopyranosyl)-sn-glycerol  (cytosol)
   Genes: SSA_1574

Genes: SSA_0297, SSA_0006, SSA_0457, SSA_0781, SSA_0383, SSA_0395, SSA_1149, SSA_1446, SSA_0980, SSA_0981, SSA_1575, SSA_2183, SSA_0453, SSA_1024, SSA_1457, SSA_0026, SSA_1233, SSA_0713, SSA_1574, SSA_1476, SSA_0848, SSA_2230, SSA_0772, SSA_0773, SSA_1547, SSA_0134, SSA_0175, SSA_1860, SSA_2209, SSA_0689, SSA_1871, SSA_1951, SSA_1277, SSA_2014, SSA_1271, SSA_0813, SSA_0053, SSA_0271, SSA_1127, SSA_1712, SSA_0027, SSA_1939, SSA_1503, SSA_0357, SSA_0362, SSA_2052